One subsystem of Generic genome-scale metabolic model of Homo sapiens (QuantitativeBiology/ai-hackathon-humangem), a genome-scale metabolic model of Homo sapiens: 19 reactions and 31 genes.

1. Galnac Transferase, Golgi Apparatus, EC 2.4.1.41
   UDP-N-acetyl-D-galactosamine + Protein-Linked Serine Or Threonine Residue (O-Glycosylation Site) → H+ + Tn-antigen + UDP  (Golgi apparatus)
   Genes: GALNT7 or GALNT3 or GALNT12 or GALNT8 or GALNT15 or GALNT5 or GALNT6 or GALNT1 or GALNT2 or GALNT13 or GALNT14 or GALNT10 or GALNT11 or GALNT9 or GALNT4
   Evidence: PMID 10767557, 12417297, 12507512, 12634319, 15147861, 9765313
   MetaNetX MNXR100001

2. UDP-GlcNAc:betaGal beta-1,3-N-acetylglucosaminyltransferase (Tn-antigen), EC 2.4.1.147
   Tn-antigen + UDP-N-acetylglucosamine → core 3 + H+ + UDP  (Golgi apparatus)
   Genes: B3GNT6
   Rhea 46880; KEGG R05909

3. core 3 to core 4 conversion, EC 2.4.1.148
   core 3 + UDP-N-acetylglucosamine → core 4 + H+ + UDP  (Golgi apparatus)
   Genes: GCNT3 or B3GNT6
   Rhea 56188; KEGG R05915

4. Tn-antigen to G00031 conversion, EC 2.4.1.102
   Tn-antigen + UDP-N-acetylglucosamine → G00031 + H+ + UDP  (Golgi apparatus)
   Genes: GCNT3 or GCNT4 or GCNT1
   KEGG R05910; MetaNetX MNXR109938

5. beta-1,4-galactosyltransferase (G00031), EC 2.4.1.-
   G00031 + UDP-galactose → G00032 + H+ + UDP  (Golgi apparatus)
   Genes: B4GALT5
   KEGG R07628; MetaNetX MNXR111230

6. ST6 N-acetylgalactosaminide alpha-2,6-sialyltransferase (CMP-N-acetylneuraminate), EC 2.4.3.3
   CMP-N-acetylneuraminate + Tn-antigen → CMP + H+ + sialyl-Tn antigen  (Golgi apparatus)
   Genes: ST6GALNAC1
   KEGG R05911; MetaNetX MNXR189755

7. N-acetylgalactosaminide beta-1,3-galactosyltransferase (Tn-antigen), EC 2.4.1.122
   Tn-antigen + UDP-galactose → H+ + T-antigen + UDP  (Golgi apparatus)
   Genes: C1GALT1 or C1GALT1C1
   Rhea 56196; KEGG R05908; MetaNetX MNXR145753

8. beta-galactoside alpha-2,3-sialyltransferase (CMP-N-acetylneuraminate), EC 2.4.3.4
   CMP-N-acetylneuraminate + T-antigen → CMP + H+ + sialyl-T antigen  (Golgi apparatus)
   Genes: ST3GAL1 or ST3GAL4 or ST3GAL2
   Rhea 56204; KEGG R05913; MetaNetX MNXR104147

9. ST6 N-acetylgalactosaminide alpha-2,6-sialyltransferase (CMP-N-acetylneuraminate), EC 2.4.3.3
   CMP-N-acetylneuraminate + sialyl-T antigen → CMP + disialyl-T antigen + H+  (Golgi apparatus)
   Genes: ST6GALNAC1
   KEGG R05914; MetaNetX MNXR102025, MNXR109939

10. T-antigen to core 2 conversion, EC 2.4.1.102
   T-antigen + UDP-N-acetylglucosamine → core 2 + H+ + UDP  (Golgi apparatus)
   Genes: GCNT3 or GCNT4 or GCNT1
   MetaNetX MNXR153246

11. alpha-1,4-N-acetylglucosaminyltransferase (core 2), EC 2.4.1.-
   core 2 + UDP-N-acetylglucosamine → glcnac-alpha-1,4-core 2 + H+ + UDP  (Golgi apparatus)
   Genes: A4GNT
   MetaNetX MNXR95131

12. alpha-1,4-N-acetylglucosaminyltransferase (T-antigen), EC 2.4.1.-
   T-antigen + UDP-N-acetylglucosamine → glcnac-alpha-1,4-core 1 + H+ + UDP  (Golgi apparatus)
   Genes: A4GNT
   MetaNetX MNXR95130

13. Tn-antigen to core 5 conversion
   Tn-antigen + UDP-N-acetyl-D-galactosamine → core 5 + H+ + UDP  (Golgi apparatus)
   MetaNetX MNXR96857

14. glucosaminyl (N-acetyl) transferase (Tn-antigen), EC 2.4.1.102
   Tn-antigen + UDP-N-acetylglucosamine → core 6 + H+ + UDP  (Golgi apparatus)
   Genes: GCNT1
   MetaNetX MNXR96858

15. core 6 to F1alpha conversion
   core 6 + UDP-galactose → F1alpha + H+ + UDP  (Golgi apparatus)
   MetaNetX MNXR101801

16. Tn-antigen to core 7 conversion
   Tn-antigen + UDP-N-acetyl-D-galactosamine → core 7 + H+ + UDP  (Golgi apparatus)
   MetaNetX MNXR96859

17. Tn-antigen to core 8 conversion
   Tn-antigen + UDP-galactose → core 8 + H+ + UDP  (Golgi apparatus)
   MetaNetX MNXR96860

18. [protein] to [protein]-L-serine conversion
   [protein] + serine → [protein]-L-serine + H2O  (cytosol)

19. polypeptide N-acetylgalactosaminyltransferase ([protein]-L-serine), EC 2.4.1.41
   [protein]-L-serine + UDP-N-acetyl-D-galactosamine → H+ + Tn-antigen + UDP  (Golgi apparatus)
   Genes: GALNT16 or GALNT7 or GALNT18 or GALNT3 or GALNT12 or GALNT8 or GALNT15 or GALNT5 or GALNT6 or GALNT1 or GALNT2 or GALNT13 or GALNT14 or GALNT10 or GALNTL6 or GALNT11 or GALNT9 or GALNT17 or GALNT4
   Rhea 23956; KEGG R05907; MetaNetX MNXR100001, MNXR109937

Genes: GALNT7, GALNT3, GALNT12, GALNT8, GALNT15, GALNT5, GALNT6, GALNT1, GALNT2, GALNT13, GALNT14, GALNT10, GALNT11, GALNT9, GALNT4, ST3GAL1, ST3GAL4, ST3GAL2, ST6GALNAC1, B3GNT6, GCNT3, GCNT4, GCNT1, B4GALT5, GALNT16, GALNT18, GALNTL6, GALNT17, C1GALT1, C1GALT1C1, A4GNT

Subsystem: O-glycan metabolism